Pentose phosphate pathway in Escherichia coli str. K-12 substr. MG1655
Subsystem of Saccha (anicetdji/metabolic-modelling), a genome-scale metabolic model of Escherichia coli str. K-12 substr. MG1655. It holds 12 reactions and 14 genes.
The model file names no subsystems; reactions are grouped by the subsystem or pathway that their identifiers have in BiGG, VMH, KEGG or MetaCyc, so a group may be only a fragment of its pathway.

- D-Glucose 6-phosphate + Nicotinamide adenine dinucleotide phosphate → 6-phospho-D-glucono-1,5-lactone + H+ + Nicotinamide adenine dinucleotide phosphate - reduced in the cytosol. Glucose 6-phosphate dehydrogenase (EC 1.1.1.363, 1.1.1.49), encoded by zwf. Closed in the default model.
- 6-phospho-D-glucono-1,5-lactone + H2O → 6-Phospho-D-gluconate + H+ in the cytosol. 6-phosphogluconolactonase (EC 3.1.1.31), encoded by pgl.
- 6-Phospho-D-gluconate → 2-Dehydro-3-deoxy-D-gluconate 6-phosphate + H2O in the cytosol. 6-phosphogluconate dehydratase (EC 4.2.1.12), encoded by edd. Closed in the default model.
- 2-Dehydro-3-deoxy-D-gluconate 6-phosphate → Glyceraldehyde 3-phosphate + Pyruvate in the cytosol. 2-dehydro-3-deoxy-phosphogluconate aldolase (EC 4.1.2.14, 4.1.2.55), encoded by eda. Closed in the default model.
- Glyceraldehyde 3-phosphate + Sedoheptulose 7-phosphate ⇌ D-Erythrose 4-phosphate + D-Fructose 6-phosphate in the cytosol. Transaldolase (EC 2.2.1.2), encoded by talB or talA.
- Sedoheptulose 1,7-bisphosphate ⇌ Dihydroxyacetone phosphate + D-Erythrose 4-phosphate in the cytosol. Sedoheptulose 1,7-bisphosphate D-glyceraldehyde-3-phosphate-lyase (EC 4.1.2, 4.1.2.13), encoded by fbaA.
- D-Erythrose 4-phosphate + D-Xylulose 5-phosphate ⇌ D-Fructose 6-phosphate + Glyceraldehyde 3-phosphate in the cytosol. Transketolase (EC 2.2.1.1), encoded by tktA or tktB.
- Alpha-D-Ribose 5-phosphate + D-Xylulose 5-phosphate ⇌ Glyceraldehyde 3-phosphate + Sedoheptulose 7-phosphate in the cytosol. Transketolase (EC 2.2.1.1), encoded by tktA or tktB.
- ATP + Sedoheptulose 7-phosphate → ADP + H+ + Sedoheptulose 1,7-bisphosphate in the cytosol. Phosphofructokinase (s7p) (EC 2.7.1, 2.7.1.11), encoded by pfkA. Closed in the default model.
- 6-Phospho-D-gluconate + Nicotinamide adenine dinucleotide phosphate → CO2 + Nicotinamide adenine dinucleotide phosphate - reduced + D-Ribulose 5-phosphate in the cytosol. Phosphogluconate dehydrogenase (EC 1.1.1.351, 1.1.1.44), encoded by gnd.
- D-Ribulose 5-phosphate ⇌ D-Xylulose 5-phosphate in the cytosol. Ribulose 5-phosphate 3-epimerase (EC 5.1.3.1), encoded by rpe.
- Alpha-D-Ribose 5-phosphate ⇌ D-Ribulose 5-phosphate in the cytosol. Ribose-5-phosphate isomerase (EC 5.3.1.6), encoded by rpiA or rpiB.